itaconate degradation in an organism or community that the file does not name
Subsystem of BA (cumbof/muODE), a genome-scale metabolic model of an organism or community that the file does not name. It holds 4 reactions and 2 genes.

- CoA + Succinate + GTP → Phosphate + GDP + Succinyl-CoA in the cytosol. Succinate:CoA ligase (GDP-forming) (EC 6.2.1.4), encoded by AP009256_1_835 and AP009256_1_836.
- CoA + Succinate + ITP → Phosphate + Succinyl-CoA + IDP in the cytosol. Succinate:CoA ligase (IDP-forming) (EC 6.2.1.4), encoded by AP009256_1_835 and AP009256_1_836.
- H+ + CoA + ITP + Itaconate ⇌ Phosphate + IDP + Itaconyl-CoA in the cytosol. Itaconate:CoA ligase (IDP-forming) (EC 6.2.1.4), encoded by AP009256_1_835 and AP009256_1_836.
- H+ + CoA + GTP + Itaconate ⇌ Phosphate + GDP + Itaconyl-CoA in the cytosol. Itaconate:CoA ligase (GDP-forming) (EC 6.2.1.4), encoded by AP009256_1_835 and AP009256_1_836.

Genes: AP009256_1_835, AP009256_1_836